Porphyrin and chlorophyll metabolism in Desulfarculus baarsii (strain ATCC 33931 / DSM 2075 / VKM B-1802 / 2st14)
Subsystem of Path2Models BMID000000141744, a genome-scale metabolic model of Desulfarculus baarsii (strain ATCC 33931 / DSM 2075 / VKM B-1802 / 2st14). It holds 44 reactions and 70 genes.
The model assigns no subsystems; reactions are grouped by the KEGG pathway of their KEGG reaction, so a group may be only a fragment of its pathway. Arrows are two-way because the pipeline did not curate directions.

- H2O + 4 porphobilinogen(1-) <-> 4 NH4(+) + preuroporphyrinogen(8-) in the intracellular. porphobilinogen:(4-[2-carboxyethyl]-3-[carboxymethyl]pyrrol-2-yl)methyltransferase (hydrolysing) (EC 2.5.1.61, 4.2.1.24, 4.3.1.8), encoded by Deba_0814. KEGG R00084.
- H2O + uroporphyrinogen III(8-) <-> preuroporphyrinogen(8-) in the intracellular. Hydroxymethylbilane hydro-lyase(cyclizing) (EC 4.2.1.75), encoded by Deba_0815. KEGG R03165.
- H(+) + 2 H2O + porphobilinogen(1-) <-> 2 5-aminolevulinate in the intracellular. 5-aminolevulinate hydro-lyase (adding 5-aminolevulinate and cyclizing; porphobilinogen-forming) (EC 4.2.1.24), encoded by Deba_2958 or MetaCyc_GH2J_3009_MONOMER. KEGG R00036.
- 5-aminolevulinate <-> (S)-4-amino-5-oxopentanoic acid zwitterion in the intracellular. (S)-4-Amino-5-oxopentanoate 4,5-aminomutase (EC 5.4.3.8), encoded by Deba_0577 or Deba_1025 or MetaCyc_GH2J_590_MONOMER. KEGG R02272.
- H(+) + NADPH + L-glutamyl-tRNA(Glu) <-> (S)-4-amino-5-oxopentanoic acid zwitterion + NADP(+) + tRNA(Glu) in the intracellular. L-glutamate-semialdehyde: NADP+ oxidoreductase(L-glutamyl-tRNA(Glu)-forming) (EC 1.2.1.70), encoded by Deba_0331 or MetaCyc_GH2J_342_MONOMER. KEGG R04109.
- ATP + L-glutamate + tRNA(Glu) <-> diphosphate(3-) + AMP + L-glutamyl-tRNA(Glu) in the intracellular. L-glutamate:tRNA(Glu) ligase (AMP-forming) (EC 6.1.1.17, 6.1.1.24), encoded by Deba_0101 or MetaCyc_GH2J_101_MONOMER. KEGG R05578.
- H(+) + GTP + adenosylcobinamide phosphate(1-) <-> diphosphate(3-) + adenosylcobinamide-GDP in the intracellular. R05222 (EC 2.7.7.62), encoded by Deba_1529 or MetaCyc_GH2J_1558_MONOMER. KEGG R05222.
- H(+) + GMP(3-) + adenosylcobalamin <-> adenosylcobinamide-GDP + alpha-ribazole in the intracellular. R05223 (EC 2.7.8.26), encoded by Deba_1527 or MetaCyc_GH2J_1556_MONOMER. KEGG R05223.
- alpha-ribazole + phosphate <-> alpha-ribazole 5'-phosphate(2-) + H2O in the intracellular. R04594 (EC 3.1.3.73), encoded by MetaCyc_GH2J_371_MONOMER. KEGG R04594.
- H(+) + alpha-ribazole 5'-phosphate(2-) + nicotinate <-> 5,6-dimethylbenzimidazole + nicotinate beta-D-ribonucleotide in the intracellular. Nicotinate-nucleotide:dimethylbenzimidazole phospho-D-ribosyltransferase (EC 2.4.2.21), encoded by Deba_1528 or MetaCyc_GH2J_1557_MONOMER. KEGG R04148.
- H(+) + 2 H(+) + siroheme <-> Fe(2+) + sirohydrochlorin in the intracellular. S-Adenosyl-L-methionine:uroporphyrin-III C-methyltransferase (EC 4.99.1.4), encoded by Deba_0329 or MetaCyc_GH2J_340_MONOMER. KEGG R02864.
- 4 H(+) + 4 Fe(2+) + dioxygen <-> 4 Fe(3+) + 2 H2O in the intracellular. Fe(II):oxygen oxidoreductase (EC 1.16.3.1), encoded by Deba_1333 or MetaCyc_GH2J_1357_MONOMER. KEGG R00078.
- 2 H(+) + heme b <-> Fe(2+) + Protoporphyrin in the intracellular. protoheme ferro-lyase (protoporphyrin-forming) (EC 4.99.1.1), no gene assigned. KEGG R00310.
- H2O + ATP + Mg(2+) + Protoporphyrin <-> 3 H(+) + ADP + phosphate + Mg-protoporphyrin in the intracellular. Magnesium-protoporphyrin IX chelatase (EC 6.6.1.1), encoded by Deba_1398 or Deba_2519 or Deba_2520 or MetaCyc_GH2J_2522_MONOMER or MetaCyc_GH2J_1422_MONOMER or MetaCyc_GH2J_1423_MONOMER or MetaCyc_GH2J_2173_MONOMER or MetaCyc_GH2J_2554_MONOMER or MetaCyc_GH2J_2557_MONOMER or MetaCyc_GH2J_2558_MONOMER. KEGG R03877.
- H(+) + NADH(2-) + sirohydrochlorin <-> NAD(+) + dihydrosirohydrochlorin in the intracellular. S-Adenosyl-L-methionine:uroporphyrin-III C-methyltransferase (EC 1.3.1.76, 2.1.1.107), encoded by Deba_0329. KEGG R03947.
- H(+) + 2 S-adenosyl-L-homocysteine + dihydrosirohydrochlorin <-> 2 S-adenosyl-L-methionine + uroporphyrinogen III(8-) in the intracellular. S-adenosyl-L-methionine:uroporphyrin-III C-methyltransferase (EC 2.1.1.107), encoded by Deba_0815. KEGG R03194.
- 2 CO(2) + 2 5'-deoxyadenosine + protoporphyrinogen(2-) + 2 L-methionine zwitterion <-> 2 S-adenosyl-L-methionine + coproporphyrinogen III(4-) in the intracellular. coproporphyrinogen-III:S-adenosyl-L-methionine oxidoreductase(decarboxylating) (EC 1.3.99.22), encoded by Deba_1129 or MetaCyc_GH2J_1150_MONOMER. KEGG R06895.
- H(+) + S-adenosyl-L-homocysteine + cobalt-factor III <-> S-adenosyl-L-methionine + cobalt-sirohydrochlorin in the intracellular. S-adenosyl-L-methionine:cobalt-factor-II C20-methyltransferase (EC 2.1.1.151), encoded by Deba_2458. KEGG R05808.
- S-adenosyl-L-homocysteine + cobalt-precorrin 4 <-> S-adenosyl-L-methionine + cobalt-precorrin 3 in the intracellular. R05809 (EC 2.1.1.131), encoded by Deba_2463. KEGG R05809.
- H(+) + S-adenosyl-L-homocysteine + cobalt-precorrin 5 <-> S-adenosyl-L-methionine + cobalt-precorrin 4 in the intracellular. cobalt-precorrin-4 methyltransferase (EC 2.1.1.133), encoded by Deba_2461. KEGG R05810.
- H(+) + precorrin-3A(7-) + S-adenosyl-L-homocysteine <-> S-adenosyl-L-methionine + dihydrosirohydrochlorin in the intracellular. S-adenosyl-L-methionine:precorrin-4 C20-methyltransferase (EC 2.1.1.130), encoded by Deba_2458. KEGG R03948.
- 2 H(+) + precorrin-4(8-) + S-adenosyl-L-homocysteine <-> precorrin-3B(7-) + S-adenosyl-L-methionine in the intracellular. S-adenosyl-L-methionine:precorrin-3B C17-methyltransferase (EC 2.1.1.131), encoded by Deba_2463. KEGG R05180.
- H(+) + precorrin-5(8-) + S-adenosyl-L-homocysteine <-> precorrin-4(8-) + S-adenosyl-L-methionine in the intracellular. S-adenosyl-L-methionine:precorrin-4 C11 methyltransferase (EC 2.1.1.133), encoded by Deba_2461 or MetaCyc_GH2J_2498_MONOMER. KEGG R05181.
- 2 H(+) + CO(2) + precorrin-8X(7-) + 2 S-adenosyl-L-homocysteine <-> 2 S-adenosyl-L-methionine + precorrin-6B in the intracellular. S-Adenosyl-L-methionine:1-precorrin-6Y C5,15-methyltransferase (C-12-decarboxylating) (EC 2.1.1.132), encoded by Deba_2460 or MetaCyc_GH2J_2497_MONOMER. KEGG R05149.
- 2 H(+) + S-adenosyl-L-homocysteine + cobalt-precorrin-6A <-> S-adenosyl-L-methionine + Cobalt-precorrin 5B in the intracellular. S-adenosyl-L-methionine:cobalt-precorrin-5B (C1)-methyltransferase (EC 2.1.1.195), encoded by Deba_2459. KEGG R07773.
- H(+) + acetaldehyde + Cobalt-precorrin 5B <-> 2 H(+) + H2O + cobalt-precorrin 5 in the intracellular. cobalt-precorrin 5A acylhydrolase (EC 3.7.1.12), encoded by Deba_2462. KEGG R07772.
- H(+) + cobalt-sirohydrochlorin <-> Co(2+) + sirohydrochlorin in the intracellular. sirohydrochlorin cobalt-lyase (EC 4.99.1.3), encoded by Deba_2464 or Deba_2752 or MetaCyc_GH2J_2501_MONOMER or MetaCyc_GH2J_2792_MONOMER. KEGG R05807.
- H2O + ATP + Co(2+) + hydrogenobyrinate a,c-diamide <-> 3 H(+) + ADP + phosphate + cob(II)yrinic acid a,c diamide(4-) in the intracellular. hydrogenobyrinic-acid-a,c-diamide:cobalt cobalt-ligase (ADP-forming) (EC 6.6.1.2), encoded by Deba_2469 or Deba_2516 or MetaCyc_GH2J_2506_MONOMER or MetaCyc_GH2J_2555_MONOMER. KEGG R05227.
- 2 H(+) + 2 ADP + 2 L-glutamate + 2 phosphate + cob(II)yrinic acid a,c diamide(4-) <-> cob(II)yrinate(6-) + 2 H2O + 2 ATP + 2 L-glutamine zwitterion in the intracellular. cobyrinate:L-glutamine amido-ligase (ADP-forming) (EC 6.3.5.11), encoded by Deba_0958 or Deba_2456. KEGG R05815.
- cob(II)yrinate(6-) <-> cobalt-precorrin-8X in the intracellular. R05814 (EC 5.4.1.2), encoded by Deba_2457. KEGG R05814.
- 2 H2O + 2 ATP + 2 L-glutamine zwitterion + hydrogenobyrinate <-> 2 H(+) + 2 ADP + 2 L-glutamate + 2 phosphate + hydrogenobyrinate a,c-diamide in the intracellular. R05224 (EC 6.3.5.9), encoded by Deba_0958 or Deba_2456 or MetaCyc_GH2J_248_MONOMER or MetaCyc_GH2J_976_MONOMER or MetaCyc_GH2J_1096_MONOMER or MetaCyc_GH2J_1523_MONOMER or MetaCyc_GH2J_2076_MONOMER or MetaCyc_GH2J_2211_MONOMER or MetaCyc_GH2J_2212_MONOMER or MetaCyc_GH2J_2358_MONOMER or MetaCyc_GH2J_2493_MONOMER. KEGG R05224.
- 4 H(+) + 4 ADP + adenosylcobyrate + 4 L-glutamate + 4 phosphate <-> adenosylcob(III)yrinate a,c-diamide + 4 H2O + 4 ATP + 4 L-glutamine zwitterion in the intracellular. R05225 (EC 6.3.5.10), encoded by Deba_2679 or MetaCyc_GH2J_2718_MONOMER. KEGG R05225.
- H(+) + ATP + Cob(I)yrinate a,c diamide <-> adenosylcob(III)yrinate a,c-diamide + triphosphate(4-) in the intracellular. ATP:cob(I)yrinic acid-a,c-diamide Cobeta-adenosyltransferase (EC 2.5.1.17), encoded by Deba_0870. KEGG R05220.
- H(+) + cob(I)inamide + ATP <-> triphosphate(4-) + adenosylcobinamide in the intracellular. ATP:cobinamide Cobeta-adenosyltransferase (EC 2.5.1.17), encoded by Deba_0870 or MetaCyc_GH2J_886_MONOMER. KEGG R07268.
- H(+) + ADP + adenosylcobinamide phosphate(1-) <-> ATP + adenosylcobinamide in the intracellular. R05221 (EC 2.7.1.156), encoded by Deba_1529. KEGG R05221.
- H(+) + GTP + adenosylcobinamide <-> H(+) + GDP(2-) + adenosylcobinamide phosphate(1-) in the intracellular. R06558 (EC 2.7.1.156), encoded by Deba_1529. KEGG R06558.
- H(+) + ADP + adenosylcobinamide phosphate(1-) + phosphate <-> (R)-1-ammoniopropan-2-yl phosphate(1-) + ATP + adenosylcobyrate in the intracellular. adenosylcobyric acid:(R)-1-aminopropan-2-yl phosphate ligase (EC 6.3.1.10), encoded by Deba_1766 or MetaCyc_GH2J_1798_MONOMER. KEGG R06529.
- H(+) + adenosylcobinamide + ADP + phosphate <-> (2R)-2-hydroxypropylammonium + ATP + adenosylcobyrate in the intracellular. adenosylcobyric acid:(R)-1-aminopropan-2-ol ligase (ADP-forming) (EC 6.3.1.10), encoded by Deba_1766. KEGG R07302.
- H2O + adenosylcobinamide <-> (2R)-2-hydroxypropylammonium + adenosylcobyrate in the intracellular. adenosylcobinamide amidohydrolase (EC 3.5.1.90), encoded by Deba_1766. KEGG R05226.
- H(+) + O-phosphonato-L-threonine(2-) <-> CO(2) + (R)-1-ammoniopropan-2-yl phosphate(1-) in the intracellular. L-threonine-O-3-phosphate carboxy-lyase (EC 4.1.1.81), encoded by Deba_1099. KEGG R06530.
- 2 H(+) + dioxygen + coproporphyrinogen III(4-) <-> 2 CO(2) + 2 H2O + protoporphyrinogen(2-) in the intracellular. Coproporphyrinogen:oxygen oxidoreductase(decarboxylating) (EC 1.3.3.3), encoded by Deba_1129. KEGG R03220.
- 4 H(+) + uroporphyrinogen III(8-) <-> 4 CO(2) + coproporphyrinogen III(4-) in the intracellular. Uroporphyrinogen-III carboxy-lyase (EC 4.1.1.37), no gene assigned. KEGG R03197.
- H(+) + ATP + cob(I)alamin <-> triphosphate(4-) + adenosylcobalamin in the intracellular. ATP:cob(I)alamin Co-beta-adenosyltransferase (EC 2.5.1.17), encoded by MetaCyc_GH2J_886_MONOMER. KEGG R01492.
- H(+) + precorrin-8X(7-) <-> hydrogenobyrinate in the intracellular. Precorrin 8X 11,12-methylmutase (EC 5.4.1.2), encoded by Deba_2457 or MetaCyc_GH2J_2494_MONOMER. KEGG R05177.